One subsystem of blankName (saracardoso/Metabolic_Models), a genome-scale metabolic model of Homo sapiens: 6 reactions and 3 genes.

- H2O + thiamin-PP → H+ + Pi + thiamin-P in the mitochondria. MAR08744, encoded by NTPCR.
- ATP + thiamin → AMP + H+ + thiamin-PP in the cytosol. MAR04204 (EC 2.7.6.2), encoded by TPK1.
- ATP + thiamin-PP → ADP + thiamin-PPP in the cytosol. MAR04206 (EC 2.7.6.2), encoded by TPK1.
- H2O + thiamin-PPP → H+ + Pi + thiamin-PP in the cytosol. MAR04207 (EC 3.6.1.28), encoded by THTPA. Closed in the default model.
- H2O + thiamin-PP → H+ + Pi + thiamin-P in the cytosol. MAR04208 (EC 3.6.1.15), encoded by NTPCR.
- H2O + thiamin-P → Pi + thiamin in the cytosol. MAR08748, no gene assigned. Closed in the default model.

Subsystem: Thiamine metabolism